One subsystem of AOryzifermentans (Anna-cell/mimeco), a genome-scale metabolic model of an organism or community that the file does not name: 33 reactions and 13 genes.

1. ATP:NAD+ 2'-phosphotransferase, EC 2.7.1.23
   ATP + NAD => H+ + ADP + NADP  (cytosol)
   Genes: WP_089179377.1

2. ATP:NADH 2'-phosphotransferase, EC 2.7.1.86, 2.7.1.96
   ATP + NADH => H+ + ADP + NADPH  (cytosol)

3. 2,5-dioxopentanoate:NADP+ 5-oxidoreductase, EC 1.2.1.26
   H2O + NADP + 2,5-Dioxopentanoate <=> 2 H+ + 2-Oxoglutarate + NADPH  (cytosol)
   Genes: WP_006116615.1 or WP_063353568.1 or WP_089178719.1 or WP_089179393.1 or WP_089179531.1

4. Acetaldehyde:NAD+ oxidoreductase, EC 1.2.1.3, 1.1.1.70
   H2O + NAD + Acetaldehyde => 2 H+ + NADH + Acetate  (cytosol)
   Genes: WP_006116615.1 or WP_063353568.1 or WP_089179393.1 or WP_089179402.1 or WP_089179531.1

5. Acetaldehyde:NADP+ oxidoreductase, EC 1.2.1.5
   H2O + NADP + Acetaldehyde => 2 H+ + NADPH + Acetate  (cytosol)
   Genes: WP_006116615.1 or WP_063353568.1 or WP_089179393.1 or WP_089179402.1 or WP_089179531.1

6. 3-aminopropanal:NAD+ oxidoreductase, EC 1.2.1.19, 1.5.1.35
   2 H+ + NADH + beta-Alanine <=> H2O + NAD + 3-Aminopropanal  (cytosol)
   Genes: WP_006116615.1 or WP_063353568.1 or WP_089179393.1 or WP_089179402.1 or WP_089179531.1

7. D-Glyceraldehyde:NAD+ oxidoreductase, EC 1.2.1.3, 1.1.1.70
   H2O + NAD + D-Glyceraldehyde => 2 H+ + NADH + Glycerate  (cytosol)
   Genes: WP_006116615.1 or WP_063353568.1 or WP_089179393.1 or WP_089179531.1

8. 4-Aminobutyraldehyde:NAD+ oxidoreductase, EC 1.2.1.3, 1.1.1.70
   H2O + NADP + 4-Aminobutanal => 2 H+ + NADPH + GABA  (cytosol)
   Genes: WP_006116615.1 or WP_063353568.1 or WP_089179393.1 or WP_089179531.1

9. 4-aminobutanal:NAD+ 1-oxidoreductase, EC 1.2.1.19, 1.5.1.35
   H2O + NAD + 4-Aminobutanal => 2 H+ + NADH + GABA  (cytosol)
   Genes: WP_006116615.1 or WP_063353568.1 or WP_089179393.1 or WP_089179402.1 or WP_089179531.1

10. Indole-3-acetaldehyde:NAD+ oxidoreductase, EC 1.2.1.3, 1.1.1.70
   H2O + NAD + Indoleacetaldehyde <=> 2 H+ + NADH + Indoleacetate  (cytosol)
   Genes: WP_006116615.1 or WP_063353568.1 or WP_089179393.1 or WP_089179531.1

11. 2-Propyn-1-al:NAD+ oxidoreductase, EC 1.2.1.3, 1.1.1.70
   H2O + NAD + 2-Propyn-1-al <=> 2 H+ + NADH + Propynoate  (cytosol)
   Genes: WP_006116615.1 or WP_063353568.1 or WP_089179393.1 or WP_089179531.1

12. D-Glucuronolactone:NAD+ oxidoreductase, EC 1.2.1.3, 1.1.1.70
   2 H2O + NAD + Glucurone => 3 H+ + NADH + D-Glucarate  (cytosol)
   Genes: WP_006116615.1 or WP_063353568.1 or WP_089179393.1 or WP_089179531.1

13. 4-Trimethylammoniobutanal:NAD+ 1-oxidoreductase, EC 1.2.1.47
   H2O + NAD + 4-Trimethylammoniobutanal <=> 2 H+ + NADH + gamma-butyrobetaine  (cytosol)
   Genes: WP_006116615.1 or WP_063353568.1 or WP_089179393.1 or WP_089179402.1 or WP_089179531.1

14. 3,4-Dihydroxyphenylacetaldehyde:NAD+ oxidoreductase, EC 1.2.1.29
   H2O + NAD + Protocatechuatealdehyde <=> 2 H+ + NADH + Homoprotocatechuate  (cytosol)
   Genes: WP_006116615.1 or WP_063353568.1 or WP_089179393.1 or WP_089179402.1 or WP_089179531.1

15. (S)-Methylmalonate semialdehyde:NAD+ oxidoreductase, EC 1.2.1.3, 1.1.1.70
   H2O + NAD + 3-Oxo-2-methylpropanoate <=> 2 H+ + NADH + Methylmalonate  (cytosol)
   Genes: WP_006116615.1 or WP_063353568.1 or WP_089179393.1 or WP_089179531.1

16. Imidazole acetaldehyde:NAD+ oxidoreductase, EC 1.2.1.3, 1.1.1.70
   H2O + NAD + Imidazole acetaldehyde <=> 2 H+ + NADH + 4-Imidazoleacetate  (cytosol)
   Genes: WP_006116615.1 or WP_063353568.1 or WP_089179393.1 or WP_089179531.1

17. 3alpha,7alpha-Dihydroxy-5beta-cholestan-26-al:NAD+ oxidoreductase, EC 1.2.1.3, 1.1.1.70
   H2O + NAD + 3alpha,7alpha-Dihydroxy-5beta-cholestan-26-al <=> 2 H+ + NADH + 3alpha,7alpha-Dihydroxy-5beta-cholestanate  (cytosol)
   Genes: WP_006116615.1 or WP_063353568.1 or WP_089179393.1 or WP_089179531.1

18. 3,4-Dihydroxymandelaldehyde:NAD+ oxidoreductase, EC 1.2.1.3, 1.1.1.70
   H2O + NAD + 3,4-Dihydroxymandelaldehyde <=> 2 H+ + NADH + Dihydroxymandelic acid  (cytosol)
   Genes: WP_006116615.1 or WP_063353568.1 or WP_089179393.1 or WP_089179402.1 or WP_089179531.1

19. 3-Methoxy-4-hydroxyphenylglycolaldehyde:NAD+ oxidoreductase, EC 1.2.1.3, 1.1.1.70
   H2O + NAD + 3-Methoxy-4-hydroxyphenylglycolaldehyde <=> 2 H+ + NADH + Vanillylmandelic acid  (cytosol)
   Genes: WP_006116615.1 or WP_063353568.1 or WP_089179393.1 or WP_089179402.1 or WP_089179531.1

20. 5-Hydroxyindoleacetaldehyde:NAD+ oxidoreductase, EC 1.2.1.3, 1.1.1.70
   H2O + NAD + 5-Hydroxyindoleacetaldehyde <=> 2 H+ + NADH + 5-Hydroxyindoleacetate  (cytosol)
   Genes: WP_006116615.1 or WP_063353568.1 or WP_089179393.1 or WP_089179531.1

21. N4-Acetylaminobutanal:NAD+ oxidoreductase, EC 1.2.1.3, 1.1.1.70
   H2O + NAD + N4-Acetylaminobutanal <=> 2 H+ + NADH + 4-Acetamidobutanoate  (cytosol)
   Genes: WP_006116615.1 or WP_063353568.1 or WP_089179393.1 or WP_089179531.1

22. 6-Oxohexanoate:NADP oxidoreductase, EC 1.2.1.63
   H2O + NADP + 6-Oxohexanoate <=> 2 H+ + NADPH + Adipate  (cytosol)
   Genes: WP_006116615.1 or WP_063353568.1 or WP_089179393.1 or WP_089179402.1 or WP_089179531.1

23. Chloroacetaldehyde:NAD+ oxidoreductase, EC 1.2.1.3, 1.1.1.70
   H2O + NAD + 2-Chloroethanal <=> 2 H+ + NADH + Chloroacetic acid  (cytosol)
   Genes: WP_006116615.1 or WP_063353568.1 or WP_089179393.1 or WP_089179531.1

24. Aldehyde:NAD+ oxidoreductase, EC 1.2.1.3, 1.1.1.70
   H2O + NAD + Perillaldehyde <=> 2 H+ + NADH + Perillic acid  (cytosol)
   Genes: WP_006116615.1 or WP_063353568.1 or WP_089179393.1 or WP_089179531.1

25. NADH:ubiquinone oxidoreductase, EC 1.6.5.9
   H+ + NADH + Q => NAD + QH2  (cytosol)
   Genes: WP_006116565.1 and WP_050793140.1 and WP_089178736.1 and WP_089179221.1 and WP_089179223.1 and WP_089179224.1

26. 1-octanal dehydrogenase (NAD+), EC 1.2.1.3, 1.1.1.70
   H2O + NAD + octanal <=> 2 H+ + NADH + octanoate  (cytosol)
   Genes: WP_006116615.1 or WP_063353568.1 or WP_089179393.1 or WP_089179531.1

27. fatty aldehyde dehydrogenase, EC 1.2.1.3, 1.1.1.70
   H2O + NAD + 1-Octanal <=> 2 H+ + NADH + octanoate  (cytosol)
   Genes: WP_006116615.1 or WP_063353568.1 or WP_089179393.1 or WP_089179531.1

28. NAD kinase (GTP), EC 2.7.1.23
   NAD + GTP => H+ + NADP + GDP  (cytosol)
   Genes: WP_089179377.1

29. NAD kinase (dATP), EC 2.7.1.23
   NAD + dATP => H+ + NADP + dADP  (cytosol)
   Genes: WP_089179377.1

30. NAD kinase (dGTP), EC 2.7.1.23
   NAD + dGTP => H+ + NADP + dGDP  (cytosol)
   Genes: WP_089179377.1

31. NAD kinase (dCTP), EC 2.7.1.23
   NAD + dCTP => H+ + NADP + dCDP  (cytosol)
   Genes: WP_089179377.1

32. NAD kinase (dTTP), EC 2.7.1.23
   NAD + TTP => H+ + NADP + dTDP  (cytosol)
   Genes: WP_089179377.1

33. 3-Butyn-1-al:NAD+ oxidoreductase, EC 1.2.1.3, 1.1.1.70
   H2O + NAD + 3-Butyn-1-al <=> 2 H+ + NADH + 3-Butynoate  (cytosol)
   Genes: WP_006116615.1 or WP_063353568.1 or WP_089179393.1 or WP_089179531.1

Genes: WP_089179377.1, WP_006116615.1, WP_063353568.1, WP_089178719.1, WP_089179393.1, WP_089179531.1, WP_089179402.1, WP_006116565.1, WP_050793140.1, WP_089178736.1, WP_089179221.1, WP_089179223.1, WP_089179224.1

Subsystem: mitochondrial NADPH production (yeast)